One subsystem of SRR9222242.asm1 (Gibbons-Lab/2021_microbiome_course_data), a genome-scale metabolic model of an organism or community that the file does not name: 13 reactions.
The model file names no subsystems; reactions are grouped by the subsystem or pathway that their identifiers have in BiGG, VMH, KEGG or MetaCyc, so a group may be only a fragment of its pathway.

- 1,4-alpha-D-glucan [extracellular space] → 1,4-alpha-D-glucan [periplasm]. 1,4-alpha-D-glucan transport via diffusion (extracellular to periplasm) irreversible (EC 2.4.1.161), no gene assigned.
- Adenosine [extracellular space] ⇌ Adenosine [periplasm]. Adenosine transport via diffusion (extracellular to periplasm), no gene assigned.
- Cellulose (n=4 repeating units) [periplasm] → Cellulose (n=4 repeating units) [extracellular space]. Cellulose export system, no gene assigned.
- Fe(III)dicitrate [extracellular space] + H+ [periplasm] → Fe(III)dicitrate [periplasm] + H+ [cytosol]. Ferric-dicitrate transport via ton system (extracellular), no gene assigned.
- Fe-enterobactin [extracellular space] + H+ [periplasm] → Fe-enterobactin [periplasm] + H+ [cytosol]. Fe-enterobactin transport via ton system (extracellular), no gene assigned.
- Bicarbonate [extracellular space] ⇌ Bicarbonate [periplasm]. Bicarbonate transport via diffusion (extracellular to periplasm), no gene assigned.
- Maltohexaose [extracellular space] → Maltohexaose [periplasm]. Maltohexaose transport via diffusion (extracellular to periplasm) irreversible, no gene assigned.
- Maltose [extracellular space] → Maltose [periplasm]. MaltoseMaltotriose transport via diffusion (extracellular to periplasm) irreversible, no gene assigned.
- 3 Hydroxytetradecanoic acid [periplasm] ⇌ 3 Hydroxytetradecanoic acid [extracellular space]. R 3 Hydroxy acid transport diffusion C140  extracellularperiplasm, no gene assigned.
- 3 hydroxyoctanoic acid [periplasm] ⇌ 3 hydroxyoctanoic acid [extracellular space]. R 3 Hydroxy acid transport diffusion C80  extracellular to periplasm, no gene assigned.
- H+ [periplasm] + Salmochelin-S4-Fe-III [extracellular space] → H+ [cytosol] + Salmochelin-S4-Fe-III [periplasm]. Salmochelin S4 Fe III transport via ton system extracellular, no gene assigned.
- Toluene [extracellular space] ⇌ Toluene [periplasm]. Toluene  outer membrane porin transport, no gene assigned.
- Uridine [extracellular space] ⇌ Uridine [periplasm]. Uridine transport via diffusion (extracellular to periplasm), no gene assigned.

Subsystem: Transport, Outer Membrane